Cardiolipin Biosynthesis CL(18:1(9Z)/18:3(6Z,9Z,12Z)/20:4(8Z,11Z,14Z,17Z)/20:5(5Z,8Z,11Z,14Z,17Z)) (SMP0084946, PW085964)

Organism: Caenorhabditis elegans
Category: Metabolic

Description
Cardiolipin (CL) is an important component of the inner mitochondrial membrane where it constitutes about 20% of the total lipid composition. It is essential for the optimal function of numerous enzymes that are involved in mitochondrial energy metabolism (Wikipedia). Cardiolipin biosynthesis occurs mainly in the mitochondria, but there also exists an alternative synthesis route for CDP-diacylglycerol that takes place in the endoplasmic reticulum. This second route may supplement this pathway. All membrane-localized enzymes are coloured dark green in the image. First, dihydroxyacetone phosphate (or glycerone phosphate) from glycolysis is used by the cytosolic enzyme glycerol-3-phosphate dehydrogenase [NAD(+)] to synthesize sn-glycerol 3-phosphate. Second, the mitochondrial outer membrane enzyme glycerol-3-phosphate acyltransferase esterifies an acyl-group to the sn-1 position of sn-glycerol 3-phosphate to form 1-acyl-sn-glycerol 3-phosphate (lysophosphatidic acid or LPA). Third, the enzyme 1-acyl-sn-glycerol-3-phosphate acyltransferase converts LPA into phosphatidic acid (PA or 1,2-diacyl-sn-glycerol 3-phosphate) by esterifying an acyl-group to the sn-2 position of the glycerol backbone. PA is then transferred to the inner mitochondrial membrane to continue cardiolipin synthesis. Fourth, magnesium-dependent phosphatidate cytidylyltransferase catalyzes the conversion of PA into CDP-diacylglycerol. Fifth, CDP-diacylglycerol--glycerol-3-phosphate 3-phosphatidyltransferase synthesizes phosphatidylglycerophosphate (PGP). Sixth, phosphatidylglycerophosphatase and protein-tyrosine phosphatase dephosphorylates PGP to form phosphatidylglycerol (PG). Last, cardiolipin synthase catalyzes the synthesis of cardiolipin by transferring a phosphatidyl group from a second CDP-diacylglycerol to PG.

Proteins
Probable glycerol-3-phosphate dehydrogenase 2 (gpdh-2, P34517); Probable cardiolipin synthase (CMP-forming) (crls-1, O01916); Uncharacterized protein (F13D11.3, Q19388); CDP-diacylglycerol--glycerol-3-phosphate 3-phosphatidyltransferase (pgs-1, Q9BL79); Phosphatidate cytidylyltransferase (cdgs-1, P53439); Putative 1-acyl-sn-glycerol-3-phosphate acyltransferase acl-1 (acl-1, Q93841); Probable glycerol-3-phosphate acyltransferase, mitochondrial (acl-6, Q22949)

Metabolites
CDP-DG(18:1(9Z)/18:3(6Z,9Z,12Z)); CDP-DG(20:4(8Z,11Z,14Z,17Z)/20:5(5Z,8Z,11Z,14Z,17Z)); CL(18:1(9Z)/18:3(6Z,9Z,12Z)/20:4(8Z,11Z,14Z,17Z)/20:5(5Z,8Z,11Z,14Z,17Z)); Coenzyme A; Cytidine monophosphate; Cytidine triphosphate; Dihydroxyacetone phosphate; Glycerol 3-phosphate; Hydrogen Ion; LPA(18:1(9Z)/0:0); NAD; NADH; Oleoyl-CoA; PA(18:1(9Z)/18:3(6Z,9Z,12Z)); PG(18:1(9Z)/18:3(6Z,9Z,12Z)); PGP(18:1(9Z)/18:3(6Z,9Z,12Z)); Phosphate; Pyrophosphate; Water; gamma-Linolenoyl-CoA

Reactions and transport
1. NADH + Dihydroxyacetone phosphate + Hydrogen Ion => NAD + Glycerol 3-phosphate; catalyst: Glycerol-3-phosphate dehydrogenase [NAD(+)], cytoplasmic (gpdh-2)
2. Oleoyl-CoA + Glycerol 3-phosphate => Coenzyme A + LPA(18:1(9Z)/0:0); catalyst: Probable glycerol-3-phosphate acyltransferase, mitochondrial (acl-6)
3. LPA(18:1(9Z)/0:0) + gamma-Linolenoyl-CoA => Coenzyme A + PA(18:1(9Z)/18:3(6Z,9Z,12Z)); catalyst: Putative 1-acyl-sn-glycerol-3-phosphate acyltransferase acl-1 (acl-1)
4. Transport: PA(18:1(9Z)/18:3(6Z,9Z,12Z)) [Mitochondrial Outer Membrane] => PA(18:1(9Z)/18:3(6Z,9Z,12Z)) [Mitochondrial Inner Membrane]
5. Cytidine triphosphate + PA(18:1(9Z)/18:3(6Z,9Z,12Z)) => CDP-DG(18:1(9Z)/18:3(6Z,9Z,12Z)) + Pyrophosphate; catalyst: Phosphatidate cytidylyltransferase (cdgs-1); EC 2.7.7.41
6. CDP-DG(18:1(9Z)/18:3(6Z,9Z,12Z)) + Glycerol 3-phosphate => Cytidine monophosphate + PGP(18:1(9Z)/18:3(6Z,9Z,12Z)); catalyst: CDP-diacylglycerol--glycerol-3-phosphate 3-phosphatidyltransferase (pgs-1); EC 2.7.8.5
7. Water + PGP(18:1(9Z)/18:3(6Z,9Z,12Z)) => PG(18:1(9Z)/18:3(6Z,9Z,12Z)) + Phosphate; catalyst: Uncharacterized protein (F13D11.3)
8. PG(18:1(9Z)/18:3(6Z,9Z,12Z)) + CDP-DG(20:4(8Z,11Z,14Z,17Z)/20:5(5Z,8Z,11Z,14Z,17Z)) => CL(18:1(9Z)/18:3(6Z,9Z,12Z)/20:4(8Z,11Z,14Z,17Z)/20:5(5Z,8Z,11Z,14Z,17Z)) + Cytidine monophosphate; catalyst: Probable cardiolipin synthase (CMP-forming) (crls-1)

Linked pathways
Glycolysis via Dihydroxyacetone phosphate